One subsystem of KBase model GCF_000022005.1, a genome-scale metabolic model of Caulobacter vibrioides NA1000: 3 reactions and 5 genes.
The model file names no subsystems; reactions are grouped by the subsystem or pathway that their identifiers have in BiGG, VMH, KEGG or MetaCyc, so a group may be only a fragment of its pathway.

1. ammonium-hydroxide:NADP+ oxidoreductase, EC 1.6.6.-, 1.7.1.15, 1.7.1.4
   3 NADH + 5 H+ + Nitrite => 2 H2O + 3 NAD + NH3  (cytosol)
   Genes: nasE and nasC and nirB

2. carbonate hydro-lyase (carbon-dioxide-forming), EC 4.2.1.1
   H+ + H2CO3 <=> H2O + CO2  (cytosol)
   Genes: CCNA_03684 and CCNA_03687

3. Nitrite reductase (NAD(P)H), EC 1.7.1.4
   3 NADPH + 5 H+ + Nitrite => 2 H2O + 3 NADP + NH3  (cytosol)
   Genes: nirB or nasE

Subsystem: Nitrogen metabolism